Path2Models BMID000000142579: Ascorbate and aldarate metabolism
Organism: Taylorella asinigenitalis 14/45
1 reaction and 1 gene.
The model assigns no subsystems; reactions are grouped by the KEGG pathway of their KEGG reaction, so a group may be only a fragment of its pathway. Arrows are two-way because the pipeline did not curate directions.

reaction | equation | compartment | EC | gene rule | PMID
R07671 | ascorbate + Protein N(pi)-phospho-L-histidine ⇌ Protein histidine + L-ascorbate-6-phosphate | intracellular | 2.7.1.69 | KUM_0310 | -